Glycolysis / Gluconeogenesis in Clostridiales bacterium 1 7 47FAA  & VE202-28 (metagenomic species pangenome msp_0772)
Subsystem of Gut microbiome atlas model msp_0772, a genome-scale metabolic model of Clostridiales bacterium 1 7 47FAA  & VE202-28 (metagenomic species pangenome msp_0772). It holds 19 reactions.
The model file names no subsystems; reactions are grouped by the subsystem or pathway that their identifiers have in BiGG, VMH, KEGG or MetaCyc, so a group may be only a fragment of its pathway.

1. 2-Phospho-D-glycerate hydro-lyase (rxn00459), EC 4.2.1.11
   2-Phospho-D-glycerate ⇌ H2O + Phosphoenolpyruvate  (cytosol)

2. ATP:pyruvate O2-phosphotransferase (rxn00148), EC 2.7.1.40
   ADP + Phosphoenolpyruvate → ATP + Pyruvate  (cytosol)

3. pyruvate:thiamin diphosphate acetaldehydetransferase (rxn00011), EC 1.2.4.1, 2.2.1.6, 4.1.1.1
   Pyruvate + TPP + H+ → CO2 + 2-Hydroxyethyl-ThPP  (cytosol)

4. pyruvate:ferredoxin 2-oxidoreductase (CoA-acetylating) (rxn13974), EC 1.2.7.1
   CoA + Pyruvate + 2 Oxidizedferredoxin → CO2 + Acetyl-CoA + 2 H+ + 2 Reducedferredoxin  (cytosol)

5. acetyl-CoA:enzyme N6-(dihydrolipoyl)lysine S-acetyltransferase (rxn01871), EC 2.3.1.12
   Acetyl-CoA + Dihydrolipoamide ⇌ CoA + S-Acetyldihydrolipoamide  (cytosol)

6. Ethanol:NAD+ oxidoreductase (rxn00543), EC 1.1.1.1, 1.1.1.71
   NAD + Ethanol ⇌ NADH + H+ + Acetaldehyde  (cytosol)

7. Acetaldehyde:NAD+ oxidoreductase (rxn00506), EC 1.2.1.3, 1.2.1.5
   H2O + NAD + Acetaldehyde → NADH + Acetate + 2 H+  (cytosol)

8. alpha-D-Glucose 1-phosphate 1,6-phosphomutase (rxn00704), EC 5.4.2.2, 5.4.2.5
   Glucose-1-phosphate ⇌ D-glucose-6-phosphate  (cytosol)

9. alpha-D-Glucose 6-phosphate ketol-isomerase (rxn01977), EC 5.1.3.15, 5.3.1.9
   D-glucose-6-phosphate ⇌ beta-D-Glucose 6-phosphate  (cytosol)

10. beta-D-Glucose 6-phosphate ketol-isomerase (rxn02380), EC 5.3.1.9
   beta-D-Glucose 6-phosphate ⇌ D-fructose-6-phosphate  (cytosol)

11. ATP:3-phospho-D-glycerate 1-phosphotransferase (rxn01100), EC 2.7.2.3
   ADP + 1,3-Bisphospho-D-glycerate → ATP + H+ + 3-Phosphoglycerate  (cytosol)

12. 2-Phospho-D-glycerate 2,3-phosphomutase (rxn01106), EC 5.4.2.1, 5.4.2.4
   2-Phospho-D-glycerate ⇌ 3-Phosphoglycerate  (cytosol)

13. alpha-D-Glucose 1-epimerase (rxn01171), EC 5.1.3.3
   D-Glucose ⇌ beta-D-Glucose  (cytosol)

14. ATP:D-glucose 6-phosphotransferase (rxn01169), EC 2.7.1.1, 2.7.1.2
   ATP + beta-D-Glucose → ADP + beta-D-Glucose 6-phosphate  (cytosol)

15. Protein-N(pai)-phosphohistidine:sugar N(pai)-phosphotransferase (rxn06231), EC 2.7.1.69
   D-Glucose + H+ + Protein N-pros-phosphohistidine → D-glucose-6-phosphate + Protein histidine  (cytosol)

16. Protein-N(pai)-phosphohistidine:sugar N(pai)-phosphotransferase (rxn06678), EC 2.7.1.69
   H+ + Salicin + Protein N-pros-phosphohistidine → Salicin-6P + Protein histidine  (cytosol)

17. Salicin 6-phosphate glucohydrolase (rxn03482), EC 3.2.1.86
   H2O + Salicin-6P → beta-D-Glucose 6-phosphate + Saligenin  (cytosol)

18. Protein-N(pai)-phosphohistidine:sugar N(pai)-phosphotransferase (rxn06860), EC 2.7.1.69
   H+ + Ursin + Protein N-pros-phosphohistidine → Arbutin-6P + Protein histidine  (cytosol)

19. Arbutin 6-phosphate glucohydrolase (rxn03481), EC 3.2.1.86
   H2O + Arbutin-6P → Quinol + beta-D-Glucose 6-phosphate  (cytosol)